AGORA2 Salmonella enterica subsp enterica serovar Agona str 67 H 09: Peptide metabolism
Organism: Salmonella enterica subsp enterica serovar Agona str 67 H 09
18 reactions and 9 genes.

1. Hydrolysis of L-alanyl-L-aspartate (ALAASP1c), EC 3.4.11.23
   L-alanyl-L-aspartate + Water <=> L-alanine + L-aspartate  (cytosol)
   Genes: (SA67_RS27590 or WP_001018214.1) or SA67_RS25925 or SA67_RS21355 or SA67_RS25785 or SA67_RS21050 or (SA67_RS16205 or WP_000133541.1) or (SA67_RS21050 or SA67_RS17285)

2. Hydrolysis of L-alanyl-L-glutamine (ALAGLN1c), EC 3.4.11.23
   L-alanyl-L-glutamine + Water <=> L-alanine + L-glutamine  (cytosol)
   Genes: (WP_001018214.1 or SA67_RS27590) or SA67_RS25925 or SA67_RS21355 or SA67_RS25785 or SA67_RS21050 or (WP_000133541.1 or SA67_RS16205) or (SA67_RS17285 or SA67_RS21050)

3. Hydrolysis of L-alanyl-L-glutamate (ALAGLU1c), EC 3.4.11.23
   L-alanyl-L-glutamate + Water <=> L-alanine + L-glutamate  (cytosol)
   Genes: (WP_001018214.1 or SA67_RS27590) or SA67_RS25925 or SA67_RS21355 or SA67_RS25785 or SA67_RS21050 or (SA67_RS16205 or WP_000133541.1) or (SA67_RS21050 or SA67_RS17285)

4. Hydrolysis of L-alanylglycine (ALAGLY1c), EC 3.4.11.23
   L-alanylglycine + Water <=> L-alanine + Glycine  (cytosol)
   Genes: (WP_001018214.1 or SA67_RS27590) or SA67_RS25925 or SA67_RS21355 or SA67_RS25785 or SA67_RS21050 or (WP_000133541.1 or SA67_RS16205) or (SA67_RS17285 or SA67_RS21050)

5. Hydrolysis of L-alanyl-L-histidine (ALAHIS1c), EC 3.4.11.23
   L-alanyl-L-histidine + Water <=> L-alanine + L-histidine  (cytosol)
   Genes: (SA67_RS27590 or WP_001018214.1) or SA67_RS25925 or SA67_RS21355 or SA67_RS25785 or SA67_RS21050 or (SA67_RS16205 or WP_000133541.1) or (SA67_RS21050 or SA67_RS17285)

6. Hydrolysis of L-alanyl-L-leucine (ALALEU1c), EC 3.4.11.23
   L-alanyl-L-leucine + Water <=> L-alanine + L-leucine  (cytosol)
   Genes: (WP_001018214.1 or SA67_RS27590) or SA67_RS25925 or SA67_RS21355 or SA67_RS25785 or SA67_RS21050 or (SA67_RS16205 or WP_000133541.1) or (SA67_RS17285 or SA67_RS21050)

7. Hydrolysis of L-alanyl-L-threonine (ALATHR1c), EC 3.4.11.23
   L-alanyl-L-threonine + Water <=> L-alanine + L-threonine  (cytosol)
   Genes: (WP_001018214.1 or SA67_RS27590) or SA67_RS25925 or SA67_RS21355 or SA67_RS25785 or SA67_RS21050 or (WP_000133541.1 or SA67_RS16205) or (SA67_RS21050 or SA67_RS17285)

8. Hydrolysis of L-methionyl-L-alanine (METALA1c), EC 3.4.11.23
   Water + L-methionyl-L-alanine <=> L-alanine + L-methionine  (cytosol)
   Genes: (WP_001018214.1 or SA67_RS27590) or SA67_RS25925 or SA67_RS21355 or SA67_RS25785 or SA67_RS21050 or (WP_000133541.1 or SA67_RS16205) or (SA67_RS17285 or SA67_RS21050)

9. Hydrolysis of Glycyl-L-methionine (GLYMET1c), EC 3.4.11.23
   Glycyl-L-methionine + Water <=> Glycine + L-methionine  (cytosol)
   Genes: (SA67_RS27590 or WP_001018214.1) or SA67_RS25925 or SA67_RS21355 or SA67_RS25785 or SA67_RS21050 or (WP_000133541.1 or SA67_RS16205) or (SA67_RS21050 or SA67_RS17285)

10. Hydrolysis of Glycyl-L-asparagine (GLYASN1c), EC 3.4.11.23
   Glycyl-L-asparagine + Water <=> L-asparagine + Glycine  (cytosol)
   Genes: (WP_001018214.1 or SA67_RS27590) or SA67_RS25925 or SA67_RS21355 or SA67_RS25785 or SA67_RS21050 or (WP_000133541.1 or SA67_RS16205) or (SA67_RS17285 or SA67_RS21050)

11. Hydrolysis of Glycyl-L-aspartate (GLYASP1c), EC 3.4.11.23
   Glycyl-L-aspartate + Water <=> L-aspartate + Glycine  (cytosol)
   Genes: (WP_001018214.1 or SA67_RS27590) or SA67_RS25925 or SA67_RS21355 or SA67_RS25785 or SA67_RS21050 or (SA67_RS16205 or WP_000133541.1) or (SA67_RS17285 or SA67_RS21050)

12. Hydrolysis of Glycyl-L-glutamine (GLYGLN1c), EC 3.4.11.23
   Glycyl-L-glutamine + Water <=> L-glutamine + Glycine  (cytosol)
   Genes: (SA67_RS27590 or WP_001018214.1) or SA67_RS25925 or SA67_RS21355 or SA67_RS25785 or SA67_RS21050 or (SA67_RS16205 or WP_000133541.1) or (SA67_RS17285 or SA67_RS21050)

13. Hydrolysis of Glycyl-L-glutamate (GLYGLU1c), EC 3.4.11.23
   Glycyl-L-glutamate + Water <=> L-glutamate + Glycine  (cytosol)
   Genes: (WP_001018214.1 or SA67_RS27590) or SA67_RS25925 or SA67_RS21355 or SA67_RS25785 or SA67_RS21050 or (SA67_RS16205 or WP_000133541.1) or (SA67_RS21050 or SA67_RS17285)

14. Hydrolysis of Glycylleucine (GLYLEUHYDROc), EC 3.4.11.2
   Glycylleucine + Water <=> Glycine + L-leucine  (cytosol)
   Genes: (SA67_RS27590 or WP_001018214.1) or SA67_RS25925 or SA67_RS21355 or SA67_RS25785 or SA67_RS21050 or (SA67_RS16205 or WP_000133541.1) or (SA67_RS21050 or SA67_RS17285)

15. Hydrolysis of Glycylphenylalanine (GLYPHEHYc), EC 3.4.11.2
   Glycylphenylalanine + Water <=> Glycine + L-phenylalanine  (cytosol)
   Genes: (WP_001018214.1 or SA67_RS27590) or SA67_RS25925 or SA67_RS21355 or SA67_RS25785 or SA67_RS21050 or (WP_000133541.1 or SA67_RS16205) or (SA67_RS17285 or SA67_RS21050)

16. Hydrolysis of Prolylglycine (GLYPROPRO1c), EC 3.4.13.18
   Glycylproline + Water <=> Glycine + L-proline  (cytosol)
   Genes: (SA67_RS27590 or WP_001018214.1) or SA67_RS25925 or SA67_RS21355 or SA67_RS25785 or SA67_RS21050 or (WP_000133541.1 or SA67_RS16205) or (SA67_RS17285 or SA67_RS21050)

17. Hydrolysis of Glycyl-L-tyrosine (GLYTYR1c), EC 3.4.11.23
   Glycyl-L-tyrosine + Water <=> Glycine + L-tyrosine  (cytosol)
   Genes: (WP_001018214.1 or SA67_RS27590) or SA67_RS25925 or SA67_RS21355 or SA67_RS25785 or SA67_RS21050 or (SA67_RS16205 or WP_000133541.1) or (SA67_RS17285 or SA67_RS21050)

18. Gly-Cys aminopeptidase (AMPTASEGC)
   Gly-Cys + Water => L-cysteine + Glycine  (cytosol)
   Genes: (WP_001018214.1 or SA67_RS27590) or SA67_RS25925 or SA67_RS21355 or SA67_RS25785 or SA67_RS21050 or (WP_000133541.1 or SA67_RS16205) or (SA67_RS21050 or SA67_RS17285)